One subsystem of Nostoc-punctiforme (paromita98/RECONSTRUCTION-OF-GENOME-SCALE-METABOLIC-MODEL), a genome-scale metabolic model of Nostoc punctiforme: 6 reactions and 1 gene.

1. 4-Coumarate:CoA ligase (AMP-forming), EC 6.2.1.12
   ATP + CoA + 4-Coumarate -> PPi + H+ + AMP + 4-Coumaroyl-CoA  (cytosol)

2. Caffeate:CoA ligase (AMP-forming), EC 6.2.1.12
   ATP + CoA + Caffeate -> PPi + H+ + AMP + Caffeoyl-CoA  (cytosol)

3. Ferulate:CoA ligase (AMP-forming), EC 6.2.1.34
   ATP + CoA + Ferulate -> PPi + H+ + AMP + Feruloyl-CoA  (cytosol)
   Genes: NC_010628_1_2510870_2509419

4. Sinapate:CoA ligase (AMP-forming), EC 6.2.1.12
   ATP + CoA + Sinapate -> PPi + H+ + AMP + Sinapoyl-CoA  (cytosol)

5. trans-Cinnamate:CoA ligase (AMP-forming), EC 6.2.1.12
   ATP + CoA + (E)-Cinnamate -> PPi + H+ + AMP + Cinnamoyl-CoA  (cytosol)

6. 4-coumarate:CoA ligase (AMP-forming), EC 6.2.1.12
   ATP + CoA + 5-Hydroxyferulate -> PPi + AMP + 5-Hydroxyferuloyl-CoA  (cytosol)

Subsystem: umbelliferone biosynthesis